# Cardiolipin Biosynthesis CL(20:2(11Z,14Z)/16:0/22:6(4Z,7Z,10Z,13Z,16Z,19Z)/22:6(4Z,7Z,10Z,13Z,16Z,19Z)) (SMP0661338)

Organism: Rattus norvegicus
Category: Metabolite Pathway / Metabolic

## Description
Cardiolipin (CL) is an important component of the inner mitochondrial membrane where it constitutes about 20% of the total lipid composition. It is essential for the optimal function of numerous enzymes that are involved in mitochondrial energy metabolism (Wikipedia). Cardiolipin biosynthesis occurs mainly in the mitochondria, but there also exists an alternative synthesis route for CDP-diacylglycerol that takes place in the endoplasmic reticulum. This second route may supplement this pathway. All membrane-localized enzymes are coloured dark green in the image. First, dihydroxyacetone phosphate (or glycerone phosphate) from glycolysis is used by the cytosolic enzyme glycerol-3-phosphate dehydrogenase [NAD(+)] to synthesize sn-glycerol 3-phosphate. Second, the mitochondrial outer membrane enzyme glycerol-3-phosphate acyltransferase esterifies an acyl-group to the sn-1 position of sn-glycerol 3-phosphate to form 1-acyl-sn-glycerol 3-phosphate (lysophosphatidic acid or LPA). Third, the enzyme 1-acyl-sn-glycerol-3-phosphate acyltransferase converts LPA into phosphatidic acid (PA or 1,2-diacyl-sn-glycerol 3-phosphate) by esterifying an acyl-group to the sn-2 position of the glycerol backbone. PA is then transferred to the inner mitochondrial membrane to continue cardiolipin synthesis. Fourth, magnesium-dependent phosphatidate cytidylyltransferase catalyzes the conversion of PA into CDP-diacylglycerol. Fifth, CDP-diacylglycerol--glycerol-3-phosphate 3-phosphatidyltransferase synthesizes phosphatidylglycerophosphate (PGP). Sixth, phosphatidylglycerophosphatase and protein-tyrosine phosphatase dephosphorylates PGP to form phosphatidylglycerol (PG). Last, cardiolipin synthase catalyzes the synthesis of cardiolipin by transferring a phosphatidyl group from a second CDP-diacylglycerol to PG. It requires a divalent metal cation cofactor.

## References
PMID 15057822, PMID 22673903, PMID 15489334, PMID 15632090